SRR9205990.asm1 (Gibbons-Lab/2021_microbiome_course_data): Amino Acid Metabolism
Organism: an organism or community that the file does not name
30 reactions and 20 genes.
The model file names no subsystems; reactions are grouped by the subsystem or pathway that their identifiers have in BiGG, VMH, KEGG or MetaCyc, so a group may be only a fragment of its pathway.

- (S)-2-Acetolactate => 2-Oxo-3-hydroxyisovalerate in the cytosol. 2-Acetolactate methylmutase, encoded by k141_45_34.
- (R)-2,3-Dihydroxy-3-methylbutanoate + Nicotinamide adenine dinucleotide phosphate <=> 2-Oxo-3-hydroxyisovalerate + H+ + Nicotinamide adenine dinucleotide phosphate - reduced in the cytosol. (R)-2,3-Dihydroxy-3-methylbutanoate:NADP+ oxidoreductase, encoded by k141_45_34.
- 2 methylbutyraldehyde + H2O + Nicotinamide adenine dinucleotide <=> 2 methyl butanoic acid + 2 H+ + Nicotinamide adenine dinucleotide - reduced in the cytosol. 2 methylbutanal dehydrogenase acid forming, no gene assigned.
- (S)-2-Acetolactate + Thiamine diphosphate <=> Hydroxy ethyl Thiamin diphosphate + Pyruvate in the cytosol. Acetolactate synthase (EC 2.2.1.6), encoded by k141_45_32.
- O-Acetyl-L-serine + Reduced thioredoxin + Thiosulfate => Acetate + L-Cysteine + Sulfite + Oxidized thioredoxin + H+ in the cytosol. O3-Acetyl-L-serine acetate-lyase (adding hydrogen sulfide), encoded by k141_23_43.
- L-Alanine + H2O + Nicotinamide adenine dinucleotide => H+ + Nicotinamide adenine dinucleotide - reduced + Ammonium + Pyruvate in the cytosol. L-alanine dehydrogenase (EC 1.4.1.1), encoded by k141_68_229. Rhea 18405, 18406; KEGG R00396; MetaNetX MNXR95687.
- 4-Phospho-L-aspartate + Nicotinamide adenine dinucleotide phosphate - reduced + H+ <=> L-Aspartate 4-semialdehyde + Nicotinamide adenine dinucleotide phosphate + Phosphate in the cytosol. Aspartate-semialdehyde dehydrogenase, encoded by k141_66_48.
- L-Aspartate 4-semialdehyde + H+ + Nicotinamide adenine dinucleotide phosphate - reduced + Putrescine => Carboxyspermidine + H2O + Nicotinamide adenine dinucleotide phosphate in the cytosol. Carboxyspermidine dehydrogenase (EC 1.5.1.43), encoded by k141_44_8. Rhea 34111, 34112; KEGG R09079; MetaNetX MNXR96936.
- Carboxyspermidine + H+ => CO2 + Spermidine in the cytosol. Carboxynorspermidine decarboxylase (EC 4.1.1.96), encoded by k141_44_10. Rhea 34095, 34096; KEGG R09081; MetaNetX MNXR96935.
- 2 ATP + L-Glutamine + H2O + Bicarbonate => 2 ADP + Carbamoyl phosphate + L-Glutamate + 2 H+ + Phosphate in the cytosol. Carbamoyl-phosphate synthase (glutamine-hydrolysing), encoded by k141_69_38 and k141_69_39.
- 5-O-(1-Carboxyvinyl)-3-phosphoshikimate => Chorismate + Phosphate in the cytosol. Chorismate synthase, encoded by k141_9_17.
- Acetyl-CoA + 2-Oxoglutarate + H2O + 2 H+ => Coenzyme A + 2 Hydroxybutane 1 2 4 tricarboxylate C7H7O7 in the cytosol. Homocitrate synthase, encoded by k141_45_24. MetaNetX MNXR100572.
- ATP + L-Homoserine => ADP + O-Phospho-L-homoserine + H+ in the cytosol. Homoserine kinase, encoded by k141_45_30.
- 3-Carboxy-2-hydroxy-4-methylpentanoate + Nicotinamide adenine dinucleotide => (2S)-2-isopropyl-3-oxosuccinate + H+ + Nicotinamide adenine dinucleotide - reduced in the cytosol. 3-isopropylmalate dehydrogenase, encoded by k141_45_28.
- (2S)-2-isopropyl-3-oxosuccinate + H+ => 4-Methyl-2-oxopentanoate + CO2 in the cytosol. (2S)-2-isopropyl-3-oxosuccinate decarboxylation (spontaneous), no gene assigned.
- L-Arogenate + Oxaloacetate <=> L-Aspartate + Prephenate + H+ in the cytosol. L-Aspartate 2-oxoglutarate aminotransferase, encoded by k141_49_30.
- L-Aspartate + ATP + L-Citrulline => AMP + N(omega)-(L-Arginino)succinate + Diphosphate + H+ in the cytosol. Argininosuccinate synthase, reversible, encoded by k141_58_112.
- L-Histidinol + Nicotinamide adenine dinucleotide => H+ + L-Histidinal + Nicotinamide adenine dinucleotide - reduced in the cytosol. L-Histidinol NAD oxidoreductase, encoded by k141_49_29.
- H2O + L-Histidinal + Nicotinamide adenine dinucleotide => 2 H+ + L-Histidine + Nicotinamide adenine dinucleotide - reduced in the cytosol. L-Histidinal NAD oxidoreductase, encoded by k141_49_29.
- Ornithine => Ammonium + L-Proline in the cytosol. Ornithine cyclodeaminase, encoded by k141_58_103.
- H2O + 1-(5-Phosphoribosyl)-ATP => Diphosphate + 1-(5-Phosphoribosyl)-AMP + H+ in the cytosol. Phosphoribosyl-ATP pyrophosphatase, encoded by k141_49_35.
- 2-Methylbutanoyl-CoA + Phosphate => 2 methylbutanoyl p + Coenzyme A in the cytosol. 2 oxobutanoyl coa phosphotransacetylation, no gene assigned.
- 2 methylbutanoyl p + ADP => 2 methyl butanoic acid + ATP in the cytosol. 2 methylbutanoyl p acyl kinase, encoded by k141_9_61.
- Isovaleryl-CoA + Phosphate => Coenzyme A + Isovaleryl phosphate in the cytosol. Isovaleryl coa phosphotransacetylation, no gene assigned.
- ADP + Isovaleryl phosphate => 3 methylbutanoic acid + ATP in the cytosol. Isovaleryl p acyl kinase, encoded by k141_9_61.
- Isobutyryl-CoA + Phosphate => Coenzyme A + Isobutyryl phosphate in the cytosol. Isobutyryl phosphotransacetylase, no gene assigned.
- ADP + Isobutyryl phosphate => 2 methylpropanoic acid + ATP in the cytosol. Isobutyryl p acyl kinase, encoded by k141_9_61.
- 2 methylpropanoic acid [cytosol] + H+ [cytosol] <=> 2 methylpropanoic acid [extracellular space] + H+ [extracellular space]. 2 methylpropanoic acid transport H symport, no gene assigned.
- H2O + L-Threonine O-3-phosphate <=> Phosphate + L-Threonine in the cytosol. Phospho-threonine phosphatase, no gene assigned.
- ATP + Shikimate => ADP + Shikimate 5-phosphate + H+ in the cytosol. Shikimate kinase, encoded by k141_49_174.

Genes: k141_45_34, k141_9_61, k141_45_32, k141_23_43, k141_68_229, k141_58_112, k141_66_48, k141_69_38, k141_69_39, k141_9_17, k141_44_10, k141_44_8, k141_45_24, k141_45_30, k141_45_28, k141_49_30, k141_49_29, k141_58_103, k141_49_35, k141_49_174